# Fatty acid metabolism - Sulfurisphaera ohwakuensis
KEGG pathway soh01212
Organism: Sulfurisphaera ohwakuensis (Prokaryotes > Archaea > Thermoproteota > Sulfurisphaera)
Projected from a reference pathway through KEGG orthologs, so not all of it need apply to this organism.
Class: Pathway map

Reactions
- Acetoacetyl-[acp] => (3R)-3-Hydroxybutanoyl-[acyl-carrier protein]. (3R)-3-Hydroxybutanoyl-[acyl-carrier protein] + NADP+ <=> Acetoacetyl-[acp] + NADPH + H+ (R04533, EC 1.1.1.100). Catalysed by 3-oxoacyl-[acyl-carrier protein] reductase: fabG (D1869_05180), D1869_07520, D1869_10525, D1869_12310, D1869_14770.
- 3-Oxohexanoyl-[acp] => (3R)-3-Hydroxyhexanoyl-[acyl-carrier protein]. (3R)-3-Hydroxyhexanoyl-[acyl-carrier protein] + NADP+ <=> 3-Oxohexanoyl-[acp] + NADPH + H+ (R04953, EC 1.1.1.100). Catalysed by 3-oxoacyl-[acyl-carrier protein] reductase: fabG, D1869_07520, D1869_10525, D1869_12310, D1869_14770.
- 3-Oxooctanoyl-[acp] => (3R)-3-Hydroxyoctanoyl-[acyl-carrier protein]. (3R)-3-Hydroxyoctanoyl-[acyl-carrier protein] + NADP+ <=> 3-Oxooctanoyl-[acp] + NADPH + H+ (R04536, EC 1.1.1.100). Catalysed by 3-oxoacyl-[acyl-carrier protein] reductase: fabG, D1869_07520, D1869_10525, D1869_12310, D1869_14770.
- 3-Oxodecanoyl-[acp] => (3R)-3-Hydroxydecanoyl-[acyl-carrier protein]. (3R)-3-Hydroxydecanoyl-[acyl-carrier protein] + NADP+ <=> 3-Oxodecanoyl-[acp] + NADPH (R04534, EC 1.1.1.100). Catalysed by 3-oxoacyl-[acyl-carrier protein] reductase: fabG, D1869_07520, D1869_10525, D1869_12310, D1869_14770.
- 3-Oxododecanoyl-[acp] => (3R)-3-Hydroxydodecanoyl-[acyl-carrier protein]. (3R)-3-Hydroxydodecanoyl-[acyl-carrier protein] + NADP+ <=> 3-Oxododecanoyl-[acp] + NADPH + H+ (R04964, EC 1.1.1.100). Catalysed by 3-oxoacyl-[acyl-carrier protein] reductase: fabG, D1869_07520, D1869_10525, D1869_12310, D1869_14770.
- 3-Oxotetradecanoyl-[acp] => (3R)-3-Hydroxytetradecanoyl-[acyl-carrier protein]. (3R)-3-Hydroxytetradecanoyl-[acyl-carrier protein] + NADP+ <=> 3-Oxotetradecanoyl-[acp] + NADPH + H+ (R04566, EC 1.1.1.100). Catalysed by 3-oxoacyl-[acyl-carrier protein] reductase: fabG, D1869_07520, D1869_10525, D1869_12310, D1869_14770.
- 3-Oxohexadecanoyl-[acp] => (3R)-3-Hydroxypalmitoyl-[acyl-carrier protein]. (3R)-3-Hydroxypalmitoyl-[acyl-carrier protein] + NADP+ <=> 3-Oxohexadecanoyl-[acp] + NADPH + H+ (R04543, EC 1.1.1.100). Catalysed by 3-oxoacyl-[acyl-carrier protein] reductase: fabG, D1869_07520, D1869_10525, D1869_12310, D1869_14770.
- Palmitoyl-CoA => trans-Hexadec-2-enoyl-CoA. Palmitoyl-CoA + FAD <=> trans-Hexadec-2-enoyl-CoA + FADH2 (R01279, EC 1.3.8.7). Catalysed by acyl-CoA dehydrogenase: D1869_14750.
- trans-Hexadec-2-enoyl-CoA <=> (S)-3-Hydroxyhexadecanoyl-CoA. (S)-3-Hydroxyhexadecanoyl-CoA <=> trans-Hexadec-2-enoyl-CoA + H2O (R04738, EC 4.2.1.17). Catalysed by enoyl-CoA hydratase: D1869_13235.
- Tetradecanoyl-CoA => trans-Tetradec-2-enoyl-CoA. Tetradecanoyl-CoA + FAD <=> trans-Tetradec-2-enoyl-CoA + FADH2 (R03990, EC 1.3.8.7). Catalysed by acyl-CoA dehydrogenase: D1869_14750.
- trans-Tetradec-2-enoyl-CoA <=> (S)-3-Hydroxytetradecanoyl-CoA. (S)-3-Hydroxytetradecanoyl-CoA <=> trans-Tetradec-2-enoyl-CoA + H2O (R04740, EC 4.2.1.17). Catalysed by enoyl-CoA hydratase: D1869_13235.
- Lauroyl-CoA => 2-trans-Dodecenoyl-CoA. Lauroyl-CoA + FAD <=> 2-trans-Dodecenoyl-CoA + FADH2 (R03857, EC 1.3.8.7). Catalysed by acyl-CoA dehydrogenase: D1869_14750.
- 2-trans-Dodecenoyl-CoA <=> (S)-3-Hydroxydodecanoyl-CoA. (S)-3-Hydroxydodecanoyl-CoA <=> 2-trans-Dodecenoyl-CoA + H2O (R04170, EC 4.2.1.17). Catalysed by enoyl-CoA hydratase: D1869_13235.
- Decanoyl-CoA => trans-Dec-2-enoyl-CoA. Decanoyl-CoA + FAD <=> trans-Dec-2-enoyl-CoA + FADH2 (R04754, EC 1.3.8.7). Catalysed by acyl-CoA dehydrogenase: D1869_14750.
- trans-Dec-2-enoyl-CoA <=> (S)-Hydroxydecanoyl-CoA. (S)-Hydroxydecanoyl-CoA <=> trans-Dec-2-enoyl-CoA + H2O (R04744, EC 4.2.1.17). Catalysed by enoyl-CoA hydratase: D1869_13235.
- Octanoyl-CoA => trans-Oct-2-enoyl-CoA. Octanoyl-CoA + FAD <=> trans-Oct-2-enoyl-CoA + FADH2 (R03777, EC 1.3.8.7). Catalysed by acyl-CoA dehydrogenase: D1869_14750.
- trans-Oct-2-enoyl-CoA <=> (S)-3-Hydroxyoctanoyl-CoA. (S)-3-Hydroxyoctanoyl-CoA <=> trans-Oct-2-enoyl-CoA + H2O (R04746, EC 4.2.1.17). Catalysed by enoyl-CoA hydratase: D1869_13235.
- Hexanoyl-CoA => trans-Hex-2-enoyl-CoA. Hexanoyl-CoA + FAD <=> trans-Hex-2-enoyl-CoA + FADH2 (R04751, EC 1.3.8.7). Catalysed by acyl-CoA dehydrogenase: D1869_14750.
- trans-Hex-2-enoyl-CoA <=> (S)-Hydroxyhexanoyl-CoA. (S)-Hydroxyhexanoyl-CoA <=> trans-Hex-2-enoyl-CoA + H2O (R04749, EC 4.2.1.17). Catalysed by enoyl-CoA hydratase: D1869_13235.
- 3-Oxohexanoyl-CoA <=> Butanoyl-CoA + Acetyl-CoA. Acetyl-CoA + Butanoyl-CoA <=> CoA + 3-Oxohexanoyl-CoA (R01177, EC 2.3.1.9). Catalysed by acetyl-CoA C-acetyltransferase: D1869_02405, D1869_07605, D1869_10190, D1869_10195, D1869_13245, D1869_14805, D1869_14890.
- Butanoyl-CoA <=> Crotonoyl-CoA. Butanoyl-CoA + FAD <=> FADH2 + Crotonoyl-CoA (R01175, EC 1.3.8.7). Catalysed by acyl-CoA dehydrogenase: D1869_14750.
- Crotonoyl-CoA <=> (S)-3-Hydroxybutanoyl-CoA. (S)-3-Hydroxybutanoyl-CoA <=> Crotonoyl-CoA + H2O (R03026, EC 4.2.1.17). Catalysed by enoyl-CoA hydratase: D1869_13235.
- Acetoacetyl-CoA <=> Acetyl-CoA. 2 Acetyl-CoA <=> CoA + Acetoacetyl-CoA (R00238, EC 2.3.1.9). Catalysed by acetyl-CoA C-acetyltransferase: D1869_02405, D1869_07605, D1869_10190, D1869_10195, D1869_13245, D1869_14805, D1869_14890.
- Hexadecanoic acid => Palmitoyl-CoA. ATP + Hexadecanoic acid + CoA <=> AMP + Palmitoyl-CoA + Diphosphate (R01280, EC 6.2.1.3). Catalysed by long-chain-fatty-acid---CoA ligase: D1869_05200, D1869_07825.
- 3-Oxostearoyl-[acp] => (3R)-3-Hydroxyoctadecanoyl-[acyl-carrier protein]. 3-Oxostearoyl-[acp] + NADPH + H+ <=> (3R)-3-Hydroxyoctadecanoyl-[acyl-carrier protein] + NADP+ (R07763, EC 1.1.1.100). Catalysed by 3-oxoacyl-[acyl-carrier protein] reductase: fabG, D1869_07520, D1869_10525, D1869_12310, D1869_14770.

Modules complete in this genome
- beta-Oxidation, acyl-CoA synthesis (M00086)
